AGORA2 Enterococcus faecium E2071: Reactions with no subsystem
Organism: Enterococcus faecium E2071
6 reactions and 6 genes.

reaction | equation | compartment | EC | gene rule | PMID
ATPS4: ATP synthase (four protons for one ATP) | ADP [cytosol] + 4 H+ [extracellular space] + phosphate [cytosol] → ATP [cytosol] + H2O [cytosol] + 3 H+ [cytosol] | several | 3.6.3.14 | OKC_RS07225 and OKC_RS07230 and unknown gene and OKC_RS07210 and unknown gene and OKC_RS07220 and unknown gene and OKC_RS07215 and unknown gene | -
FRDO: frdo | Reduced ferredoxin + NADP+ → Oxidized ferredoxin + H+ + NADPH | cytosol | 1.18.1.2 | - | -
NADH10: NADH dehydrogenase (menaquinone-8 & 0 protons) | H+ + Menaquinone 8 + NADH → Menaquinol 8 + NAD+ | cytosol | 1.6.5.3 | OKC_RS17355 | -
NADH5: NADH dehydrogenase (ubiquinone-8 ) | H+ + NADH + Ubiquinone-8 → NAD+ + Ubiquinol-8 | cytosol | 1.6.5.3 | OKC_RS17355 | -
NADH9: NADH dehydrogenase (demethylmenaquinone-8 & 0 protons) | 2-Demethylmenaquinone 8 + H+ + NADH → 2-Demethylmenaquinol 8 + NAD+ | cytosol | 1.6.5.3 | OKC_RS17355 | -
bio1 | 0.0079397 10-Formyltetrahydrofolate + 0.0079397 2-Demethylmenaquinone 8 + 0.0079397 5-Methyltetrahydrofolate + 0.0079397 acyl carrier protein + 0.0018061 Peptidoglycan polymer (n subunits) + 0.0079397 Adenosylcobalamin + 0.0018061 Anteisoheptadecanoyllipoteichoic acid (n=24), linked, unsubstituted + 0.0018061 Anteisoheptadecanoyllipoteichoic acid (n=24), linked, N-acetyl-D-glucosamine + 0.0018061 Anteisoheptadecanoyllipoteichoic acid (n=24), linked, D-alanine substituted + 0.0018061 Anteisoheptadecanoyllipoteichoic acid (n=24), linked, glucose substituted + 0.26756 L-alanine + 0.0079397 S-Adenosyl-L-methionine + 0.1934 L-arginine + 0.14833 L-asparagine + 0.14833 L-aspartate + 41.2914 ATP + 0.0079397 calcium(2+) + 0.0079397 Chloride + 0.0085871 cardiolipin (tetraoctadecanoyl, n-C18:0) + 0.0085871 cardiolipin (14-methyl-hexadecanoyl, anteiso-C17) + 0.0085871 cardiolipin (15-methyl-hexadecanoyl, iso-C17) + 0.0079397 CoA + 0.0079397 Co2+ + 0.026124 CTP + 0.0079397 Cu2+ + 0.056954 L-cysteine + 0.016502 dATP + 0.010374 dCTP + 0.010374 dGTP + DNA replication + 0.016502 dTTP + 0.0079397 FAD + 0.0079397 Fe2+ + 0.0079397 Fe3+ + 0.261 L-glutamine + 0.261 L-glutamate + 0.40933 Glycine + 0.0018061 glycerol teichoic acid (n=45), linked, unsubstituted + 0.0018061 glycerol teichoic acid (n=45), linked, D-ala substituted + 0.0018061 glycerol teichoic acid (n=45), linked, glucose substituted + 0.0079397 Reduced glutathione + 0.042403 GTP + 41.257 H+ + 0.081948 L-histidine + 0.0018061 Isoheptadecanoyllipoteichoic acid (n=24), linked, unsubstituted + 0.0018061 Isoheptadecanoyllipoteichoic acid (n=24), linked, N-acetyl-D-glucosamine + 0.0018061 Isoheptadecanoyllipoteichoic acid (n=24), linked, D-alanine substituted + 0.0018061 Isoheptadecanoyllipoteichoic acid (n=24), linked, glucose substituted + 0.27043 L-isoleucine + 0.0079397 potassium + 0.34746 L-leucine + 0.3237 L-lysine + 0.1135 L-methionine + 0.0079397 magnesium + 0.0079397 Mn2+ + 0.0079397 Menaquinone 8 + 0.0079397 NAD+ + 0.0079397 NADP+ + 0.0085871 phosphatidylethanolamine (dioctadecanoyl, n-C18:0) + 0.0085871 Phosphatidylethanolamine (14-methyl-hexadecanoyl, anteiso-C17) + 0.0085871 Phosphatidylethanolamine (15-methyl-hexadecanoyl, iso-C17) + 0.0085871 Phosphatidylglycerol (dioctadecanoyl, n-C18:0) + 0.0085871 Phosphatidylglycerol (14-methyl-hexadecanoyl, anteiso-C17) + 0.0085871 Phosphatidylglycerol (15-methyl-hexadecanoyl, iso-C17) + 0.17619 L-phenylalanine + 0.0079397 Protoheme + 0.16103 L-proline + Protein biosynthesis + 0.0079397 Putrescine + 0.0079397 Pyridoxal 5-phosphate + 0.0079397 Ubiquinone-8 + 0.0079397 Riboflavin + RNA transcription + 0.21675 L-serine + 0.0079397 Siroheme + 0.0079397 sulfate + 0.0079397 Spermidine + 0.0018061 Stearoyllipoteichoic acid (n=24), linked, unsubstituted + 0.0018061 Stearoyllipoteichoic acid (n=24), linked, N-acetyl-D-glucosamine + 0.0018061 Stearoyllipoteichoic acid (n=24), linked, D-alanine substituted + 0.0018061 Stearoyllipoteichoic acid (n=24), linked, glucose substituted + 0.0018061 minor teichoic acid (acetylgalactosamine glucose phosphate, n=30) + 0.0079397 5,6,7,8-Tetrahydrofolate + 0.0079397 Thiamine diphosphate + 0.18684 L-threonine + 0.054496 L-tryptophan + 0.11104 L-tyrosine + 0.0018061 Undecaprenyl diphosphate + 0.028225 UTP + 0.30772 L-valine + 0.0079397 Zinc → 0.0072242 Peptidoglycan polymer (n-1 subunits) + 41.257 ADP + 0.0079397 apoprotein + Produced biomass + 0.0079397 Cobinamide + 0.0079397 5,6-Dimethylbenzimidazole + 45.354 H2O + 41.2491 phosphate + 0.1849 Diphosphate | cytosol | - | - | -